One subsystem of C_difficile (behzadk/ParaGEM), a genome-scale metabolic model of an organism or community that the file does not name: 86 reactions and 51 genes.
The model file names no subsystems; reactions are grouped by the subsystem or pathway that their identifiers have in BiGG, VMH, KEGG or MetaCyc, so a group may be only a fragment of its pathway.

reaction | equation | compartment | EC | gene rule | PMID
Adenylate kinase | AMP + ATP ⇌ 2 ADP | cytosol | 2.7.4.3 | CAJ66909_1 | -
Adentylate kinase (GTP) | AMP + GTP ⇌ ADP + GDP | cytosol | 2.7.4.4 | CAJ66909_1 | -
Adenylate cyclase | ATP → CAMP + Diphosphate | cytosol | 4.6.1.1 | - | -
3',5'-cyclic-nucleotide phosphodiesterase | CAMP + H2O → AMP + H+ | cytosol | 3.1.4.53 | CAJ68286_1 or CAJ69549_1 | -
ATP amine hydrolysis (spontaneous) | ATP + H+ + H2O → ITP + Ammonium | cytosol | 3.5.4.18 | none (spontaneous) | -
Adentylate kinase (ITP) | AMP + ITP ⇌ ADP + IDP | cytosol | - | CAJ66909_1 | -
Nucleoside-triphosphatase (ITP) | H2O + ITP → H+ + IDP + Phosphate | cytosol | 3.6.1.5 | CAJ69465_1 | -
Nucleoside triphosphate pyrophosphorylase (itp) | H2O + ITP → H+ + IMP + Diphosphate | cytosol | 3.6.1.8 | CAJ70205_1 or CAJ70401_1 | -
5'-nucleotidase (IMP) | H2O + IMP → Inosine + Phosphate | cytosol | 3.1.3.5 | CAJ69424_1 | -
Inosine hydrolase | H2O + Inosine → Hypoxanthine + D-Ribose | cytosol | 3.2.2.8 | CAJ68549_1 | -
Hypoxanthine dehydrogenase | H2O + Hypoxanthine + NAD+ → H+ + NADH + Xanthine | cytosol | 1.17.1.4 | CAJ68426_1 or CAJ68965_1 or CAJ68985_1 | -
Purine-nucleoside phosphorylase (Xanthosine) | Phosphate + Xanthosine ⇌ Alpha-D-Ribose 1-phosphate + Xanthine | cytosol | 2.4.2.1 | CAJ68078_1 | -
Purine-nucleoside phosphorylase (Adenosine) | Adenosine + Phosphate ⇌ Adenine + Alpha-D-Ribose 1-phosphate | cytosol | 2.4.2.1 | CAJ68078_1 | -
Adenine deaminase | Adenine + H+ + H2O → Hypoxanthine + Ammonium | cytosol | 3.5.4.2 | CAJ68690_3 | -
Hypoxanthine phosphoribosyltransferase (Hypoxanthine) | Hypoxanthine + 5-Phospho-alpha-D-ribose 1-diphosphate → IMP + Diphosphate | cytosol | 2.4.2.8 | CAJ69577_1 or CAJ70129_1 | -
Purine-nucleoside phosphorylase (Inosine) | Inosine + Phosphate ⇌ Hypoxanthine + Alpha-D-Ribose 1-phosphate | cytosol | 2.4.2.15 | CAJ68078_1 | -
Purine-nucleoside phosphorylase (Deoxyinosine) | Deoxyinosine + Phosphate ⇌ 2-Deoxy-D-ribose 1-phosphate + Hypoxanthine | cytosol | 2.4.2.4 | CAJ68078_1 | -
Deoxyuridine phosphorylase | Deoxyuridine + Phosphate ⇌ 2-Deoxy-D-ribose 1-phosphate + Uracil | cytosol | 2.4.2.4 | CAJ68078_1 or CAJ68079_1 | -
Purine-nucleoside phosphorylase (Deoxyadenosine) | Deoxyadenosine + Phosphate ⇌ 2-Deoxy-D-ribose 1-phosphate + Adenine | cytosol | 2.4.2.1 | CAJ68078_1 | -
Purine-nucleoside phosphorylase (Deoxyguanosine) | Deoxyguanosine + Phosphate ⇌ 2-Deoxy-D-ribose 1-phosphate + Guanine | cytosol | 2.4.2.4 | CAJ68078_1 | -
Thymidine phosphorylase | Phosphate + Thymidine ⇌ 2-Deoxy-D-ribose 1-phosphate + Thymine | cytosol | 2.4.2.4 | CAJ68079_1 | -
Guanine deaminase | Guanine + H+ + H2O → Ammonium + Xanthine | cytosol | 3.5.4.3 | CAJ68529_1 | -
Xanthine dehydrogenase | H2O + NAD+ + Xanthine → H+ + NADH + Urate | cytosol | 1.17.1.4 | CAJ68426_1 or CAJ68965_1 or CAJ68985_1 | -
Xanthine phosphoribosyltransferase | 5-Phospho-alpha-D-ribose 1-diphosphate + Xanthine → Diphosphate + Xanthosine 5'-phosphate | cytosol | 2.4.2.8 | CAJ69217_1 | -
5'-nucleotidase (XMP) | H2O + Xanthosine 5'-phosphate → Phosphate + Xanthosine | cytosol | 3.1.3.5 | CAJ69424_1 | -
Xanthosine hydrolase | H2O + Xanthosine → D-Ribose + Xanthine | cytosol | 3.2.2.1 | CAJ68549_1 | -
Guanine phosphoribosyltransferase | Guanine + 5-Phospho-alpha-D-ribose 1-diphosphate → GMP + Diphosphate | cytosol | 2.4.2.8 | CAJ69577_1 or CAJ69632_1 or CAJ70129_1 | -
Guanylate kinase (GMP:ATP) | ATP + GMP ⇌ ADP + GDP | cytosol | 2.7.4.8 | CAJ69478_1 | -
5'-nucleotidase (GMP) | GMP + H2O → Guanosine + Phosphate | cytosol | 3.1.3.5 | CAJ69424_1 | -
Purine-nucleoside phosphorylase (Guanosine) | Guanosine + Phosphate ⇌ Guanine + Alpha-D-Ribose 1-phosphate | cytosol | 2.4.2.15 | CAJ68078_1 | -
Pyrimidine-nucleoside phosphorylase (uracil) | Phosphate + Uridine ⇌ Alpha-D-Ribose 1-phosphate + Uracil | cytosol | 2.4.2.3 | CAJ68079_1 | -
Uracil phosphoribosyltransferase | 5-Phospho-alpha-D-ribose 1-diphosphate + Uracil → Diphosphate + UMP | cytosol | 2.4.2.9 | CAJ69485_1 or CAJ70382_1 | -
5'-nucleotidase (UMP) | H2O + UMP → Phosphate + Uridine | cytosol | 3.1.3.5 | CAJ68603_1 or CAJ69424_1 | -
Uridine kinase  ATPUridine | ATP + Uridine → ADP + H+ + UMP | cytosol | 2.7.1.48 | CAJ67390_1 | -
UMP kinase | ATP + UMP ⇌ ADP + UDP | cytosol | 2.7.4.4 | CAJ68686_1 or CAJ69023_1 | -
Uridine kinase (GTP:Uridine) | GTP + Uridine → GDP + H+ + UMP | cytosol | 2.7.1.48 | CAJ67390_1 | -
Adenine phosphoribosyltransferase | Adenine + 5-Phospho-alpha-D-ribose 1-diphosphate → AMP + Diphosphate | cytosol | 2.4.2.8 | CAJ69632_1 | -
Cytosine deaminase | Cytosine + H+ + H2O → Ammonium + Uracil | cytosol | 3.5.4.1 | CAJ66829_1 | -
Cytidylate kinase (CMP) | ATP + CMP ⇌ ADP + CDP | cytosol | 2.7.4.25 | CAJ68686_1 | -
Ribonucleoside-diphosphate reductase (CDP) | CDP + Reduced thioredoxin → DCDP + H2O + Oxidized thioredoxin | cytosol | 1.17.4.1 | CAJ68117_1 or CAJ69240_1 | -
Cytidylate kinase (dCMP) | ATP + DCMP ⇌ ADP + DCDP | cytosol | 2.7.4.25 | CAJ68686_1 | -
Diguanylate cyclase | 2 GTP → 2 Diphosphate + Cyclic diguanosine monophosphate | cytosol | - | CAJ67370_1 or CAJ67415_1 or CAJ67416_1 or CAJ67540_2 or CAJ67591_1 or CAJ68039_1 or CAJ68341_1 or CAJ68481_1 or CAJ69129_1 or CAJ69269_1 or CAJ69270_1 or CAJ69549_1 or CAJ70259_1 or CAJ70264_1 | -
GTP amine hydrolysis (spontaneous) | GTP + H+ + H2O → Ammonium + XTP | cytosol | - | none (spontaneous) | -
Nucleoside triphosphate pyrophosphorylase (xtp) | H2O + XTP → H+ + Diphosphate + Xanthosine 5'-phosphate | cytosol | 3.6.1.66 | CAJ70205_1 | -
Linear diguanylate phosphodiesterase | H2O + 5-Phosphoguanylyl(3->5)guanosine → 2 GMP + H+ | cytosol | - | - | -
Nicotinate-nucleotide adenylyltransferase | ATP + H+ + Nicotinate D-ribonucleotide ⇌ Deamino-NAD+ + Diphosphate | cytosol | 2.7.7.18 | CAJ69411_1 | -
5'-nucleotidase (CMP) | CMP + H2O → Cytidine + Phosphate | cytosol | 3.1.3.91 | CAJ69424_1 | -
Cytidine deaminase | Cytidine + H+ + H2O → Ammonium + Uridine | cytosol | 3.5.4.5 | CAJ69324_1 | -
Cytidine kinase (GTP) | Cytidine + GTP → CMP + GDP + H+ | cytosol | 2.7.1.48 | CAJ67390_1 | -
5'-nucleotidase (AMP) | AMP + H2O → Adenosine + Phosphate | cytosol | 3.1.3.5 | CAJ69424_1 | -
Adenosine deaminase | Adenosine + H+ + H2O → Inosine + Ammonium | cytosol | 3.5.4.4 | CAJ68615_1 | -
Adenosine kinase | Adenosine + ATP → ADP + AMP + H+ | cytosol | 2.7.1.74 | CAJ66909_1 | -
Nucleoside-triphosphatase (GTP) | GTP + H2O → GDP + H+ + Phosphate | cytosol | 3.6.5.6 | CAJ69465_1 | -
Nucleoside-triphosphatase (CTP) | CTP + H2O → CDP + H+ + Phosphate | cytosol | 3.6.1.5 | CAJ69465_1 | -
Nucleoside triphosphate pyrophosphorylase (gtp) | GTP + H2O → GMP + H+ + Diphosphate | cytosol | 3.6.1.8 | CAJ70401_1 | -
Nucleoside triphosphate pyrophosphorylase (ctp) | CTP + H2O → CMP + H+ + Diphosphate | cytosol | 3.6.1.8 | CAJ70401_1 | -
Nucleoside triphosphate pyrophosphorylase (atp) | ATP + H2O → AMP + H+ + Diphosphate | cytosol | 3.6.1.8 | CAJ70401_1 | -
Nucleoside triphosphate pyrophosphorylase (utp) | H2O + UTP → H+ + Diphosphate + UMP | cytosol | 3.6.1.8 | CAJ70401_1 | -
Ribonucleoside-diphosphate reductase (ADP) | ADP + Reduced thioredoxin → DADP + H2O + Oxidized thioredoxin | cytosol | 1.17.4.1 | CAJ68117_1 or CAJ69240_1 | -
Deoxyadenylate kinase | ATP + DAMP ⇌ ADP + DADP | cytosol | 2.7.4.3 | CAJ66909_1 or CAJ69353_1 | -
Ribonucleoside-diphosphate reductase (GDP) | GDP + Reduced thioredoxin → DGDP + H2O + Oxidized thioredoxin | cytosol | 1.17.4.1 | CAJ68117_1 or CAJ69240_1 | -
Deoxyguanylate kinase (dGMP:ATP) | ATP + DGMP ⇌ ADP + DGDP | cytosol | 2.7.4.8 | CAJ69478_1 | -
Ribonucleoside-diphosphate reductase (UDP) | Reduced thioredoxin + UDP → DUDP + H2O + Oxidized thioredoxin | cytosol | 1.17.4.1 | CAJ68117_1 or CAJ69240_1 | -
Uridylate kinase (dUMP) | ATP + DUMP ⇌ ADP + DUDP | cytosol | 2.7.4.9 | CAJ68686_1 or CAJ69023_1 | -
Ribonucleoside triphosphate reductase  ATP | ATP + Reduced thioredoxin → DATP + H2O + Oxidized thioredoxin | cytosol | 1.17.4.2 | CAJ66927_1 or CAJ69926_1 | -
DATP amine hydrolysis (spontaneous) | DATP + H+ + H2O → DITP + Ammonium | cytosol | - | none (spontaneous) | -
Nucleoside triphosphate pyrophosphorylase (ditp) | DITP + H2O → DIMP + H+ + Diphosphate | cytosol | 3.6.1.66 | CAJ70205_1 or CAJ70401_1 | -
5'-nucleotidase (dIMP) | DIMP + H2O → Deoxyinosine + Phosphate | cytosol | - | - | -
Nucleoside triphosphate pyrophosphorylase (datp) | DATP + H2O → DAMP + H+ + Diphosphate | cytosol | 3.6.1.19 | CAJ70401_1 | -
5'-nucleotidase (dAMP) | DAMP + H2O → Deoxyadenosine + Phosphate | cytosol | 3.1.3.89 | CAJ69424_1 | -
Deoxyadenosine deaminase | Deoxyadenosine + H+ + H2O → Deoxyinosine + Ammonium | cytosol | 3.5.4.4 | CAJ68615_1 | -
Ribonucleoside triphosphate reductase  GTP | GTP + Reduced thioredoxin → DGTP + H2O + Oxidized thioredoxin | cytosol | 1.17.4.2 | CAJ66927_1 or CAJ69926_1 | -
Nucleoside triphosphate pyrophosphorylase (dgtp) | DGTP + H2O → DGMP + H+ + Diphosphate | cytosol | 3.6.1.19 | CAJ70401_1 | -
5'-nucleotidase (dGMP) | DGMP + H2O → Deoxyguanosine + Phosphate | cytosol | 3.1.3.89 | CAJ69424_1 | -
Ribonucleoside triphosphate reductase  CTP | CTP + Reduced thioredoxin → DCTP + H2O + Oxidized thioredoxin | cytosol | 1.17.4.2 | CAJ66927_1 or CAJ69926_1 | -
Nucleoside triphosphate pyrophosphorylase (dctp) | DCTP + H2O → DCMP + H+ + Diphosphate | cytosol | 3.6.1.65 | CAJ70401_1 | -
5'-nucleotidase (dCMP) | DCMP + H2O → Deoxycytidine + Phosphate | cytosol | 3.1.3.89 | CAJ69424_1 | -
Deoxycytidine deaminase | Deoxycytidine + H+ + H2O → Deoxyuridine + Ammonium | cytosol | 3.5.4.5 | CAJ69324_1 | -
Ribonucleoside triphosphate reductase  UTP | Reduced thioredoxin + UTP → DUTP + H2O + Oxidized thioredoxin | cytosol | 1.17.4.2 | CAJ66927_1 or CAJ69926_1 | -
DUTP diphosphatase | DUTP + H2O → DUMP + H+ + Diphosphate | cytosol | 3.6.1.23 | CAJ69288_1 | -
5'-nucleotidase (dUMP) | DUMP + H2O → Deoxyuridine + Phosphate | cytosol | 3.1.3.89 | CAJ68603_1 or CAJ69424_1 | -
Thymidylate synthase | DUMP + 5,10-Methylenetetrahydrofolate → 7,8-Dihydrofolate + DTMP | cytosol | 2.1.1.45 | CAJ66868_1 | -
DTMP kinase | ATP + DTMP ⇌ ADP + DTDP | cytosol | 2.7.4.9 | CAJ70454_1 | -
Nucleoside-diphosphate kinase (ATP:dTDP) | ATP + DTDP ⇌ ADP + DTTP | cytosol | 2.7.4.6 | - | -
Nucleoside triphosphate pyrophosphorylase (dttp) | DTTP + H2O → DTMP + H+ + Diphosphate | cytosol | 3.6.1.19 | CAJ70401_1 | -
5'-nucleotidase (dTMP) | DTMP + H2O → Phosphate + Thymidine | cytosol | 3.1.3.89 | CAJ68603_1 or CAJ69424_1 | -

Genes: CAJ68615_1, CAJ68690_3, CAJ66909_1, CAJ69632_1, CAJ66829_1, CAJ69324_1, CAJ67390_1, CAJ68686_1, CAJ69353_1, CAJ69478_1, CAJ67370_1, CAJ67415_1, CAJ67416_1, CAJ67540_2, CAJ67591_1, CAJ68039_1, CAJ68341_1, CAJ68481_1, CAJ69129_1, CAJ69269_1, CAJ69270_1, CAJ69549_1, CAJ70259_1, CAJ70264_1, CAJ70454_1, CAJ68078_1, CAJ68079_1, CAJ69288_1, CAJ68529_1, CAJ69577_1, CAJ70129_1, CAJ68426_1, CAJ68965_1, CAJ68985_1, CAJ68549_1, CAJ69411_1, CAJ68603_1, CAJ69424_1, CAJ69465_1, CAJ70401_1, CAJ70205_1, CAJ68286_1, CAJ68117_1, CAJ69240_1, CAJ66927_1, CAJ69926_1, CAJ66868_1, CAJ69023_1, CAJ69485_1, CAJ70382_1, CAJ69217_1

Subsystem: Nucleotide Salvage Pathway